16bestgem Phaeodactylum tricornutum: D-myo-inositol (1,3,4)-trisphosphate biosynthesis
Organism: Phaeodactylum tricornutum
3 reactions and 6 genes.

reaction | equation | compartment | EC | gene rule | PMID
ATP:1D-myo-inositol-1,4,5-trisphosphate 3-phosphotransferase | D-myo-inositol (1,4,5)-trisphosphate + ATP => H+ + D-myo-inositol (1,3,4,5)-tetrakisphosphate + ADP | cytosol | - | PHATRDRAFT_44782 | -
D-myo-Inositol 1,3,4,5-tetrakisphosphate 3-phosphohydrolase | D-myo-inositol (1,3,4,5)-tetrakisphosphate + H2O => D-myo-inositol (1,4,5)-trisphosphate + phosphate | cytosol | - | PHATRDRAFT_19901 | -
D-myo-Inositol 1,3,4,5-tetrakisphosphate 5-phosphohydrolase | D-myo-inositol (1,3,4,5)-tetrakisphosphate + H2O => D-myo-inositol (1,3,4)-trisphosphate + phosphate | cytosol | - | (PHATR_43917) or (PHATRDRAFT_39499) or (PHATRDRAFT_44344) or (PHATRDRAFT_573) | -